# Lipoic acid metabolism - Enterobacter hormaechei CAV1176
KEGG pathway ehm00785
Organism: Enterobacter hormaechei CAV1176 (Prokaryotes > Bacteria > Enterobacteria > Enterobacter)
Genes are placed on KEGG's reference pathway by orthology. The organism may not use every step.
Class: Metabolism > Metabolism of cofactors and vitamins

Pyruvate oxidation, pyruvate => acetyl-CoA (module M00307, complete in this genome)
(1) Pyruvate + Thiamin diphosphate => 2-(alpha-Hydroxyethyl)thiamine diphosphate. Pyruvate + Thiamin diphosphate <=> 2-(alpha-Hydroxyethyl)thiamine diphosphate + CO2 (R00014, EC 1.2.4.1). Catalysed by pyruvate dehydrogenase E1 component: aceE (AB284_21175).
(2) 2-(alpha-Hydroxyethyl)thiamine diphosphate + Enzyme N6-(lipoyl)lysine <=> [Dihydrolipoyllysine-residue acetyltransferase] S-acetyldihydrolipoyllysine + Thiamin diphosphate (R03270, EC 1.2.4.1). Catalysed by pyruvate dehydrogenase E1 component: aceE.
(3) [Dihydrolipoyllysine-residue acetyltransferase] S-acetyldihydrolipoyllysine => Acetyl-CoA + Enzyme N6-(dihydrolipoyl)lysine. Acetyl-CoA + Enzyme N6-(dihydrolipoyl)lysine <=> CoA + [Dihydrolipoyllysine-residue acetyltransferase] S-acetyldihydrolipoyllysine (R02569, EC 2.3.1.12). Catalysed by pyruvate dehydrogenase E2 component (dihydrolipoyllysine-residue acetyltransferase): aceF (AB284_21170).
  Alternative to steps 1-3: Pyruvate => Acetyl-CoA. Pyruvate + CoA + NAD+ <=> Acetyl-CoA + CO2 + NADH + H+ (R00209, EC 1.2.1.104). Catalysed by pyruvate dehydrogenase E1 component: aceE; dihydrolipoyl dehydrogenase: AB284_21165; pyruvate dehydrogenase E2 component (dihydrolipoyllysine-residue acetyltransferase): aceF. Alternatively: 2 Reduced ferredoxin + Acetyl-CoA + CO2 + 2 H+ <=> 2 Oxidized ferredoxin + Pyruvate + CoA (R01196, EC 1.2.7.1). Catalysed by pyruvate-ferredoxin/flavodoxin oxidoreductase: AB284_13465. Alternatively: Pyruvate + CoA + Oxidized flavodoxin <=> Acetyl-CoA + CO2 + Reduced flavodoxin (R10866, EC 1.2.8.1). Catalysed by pyruvate-ferredoxin/flavodoxin oxidoreductase: AB284_13465.
(4) Enzyme N6-(dihydrolipoyl)lysine <=> Enzyme N6-(lipoyl)lysine. Enzyme N6-(dihydrolipoyl)lysine + NAD+ <=> Enzyme N6-(lipoyl)lysine + NADH + H+ (R07618, EC 1.8.1.4). Catalysed by dihydrolipoyl dehydrogenase: AB284_21165.

Lipoic acid biosynthesis, plants and bacteria, octanoyl-ACP => dihydrolipoyl-E2/H (module M00881, complete in this genome)
(1) Octanoyl-[acp] => [Lipoyl-carrier protein E2]-N6-octanoyl-L-lysine. Octanoyl-[acp] + Lipoyl-carrier protein E2 <=> [Lipoyl-carrier protein E2]-N6-octanoyl-L-lysine + Acyl-carrier protein (R12427, EC 2.3.1.181). Catalysed by lipoyl(octanoyl) transferase: AB284_18940.
(2) [Lipoyl-carrier protein E2]-N6-octanoyl-L-lysine => Enzyme N6-(dihydrolipoyl)lysine. [Lipoyl-carrier protein E2]-N6-octanoyl-L-lysine + [Fe-S] cluster scaffold protein carrying a [4Fe-4S]2+ cluster + 2 S-Adenosyl-L-methionine + 2 Reduced [2Fe-2S] ferredoxin + 8 H+ <=> Enzyme N6-(dihydrolipoyl)lysine + [Fe-S] cluster scaffold protein + 2 Hydrogen sulfide + 4 Fe2+ + 2 L-Methionine + 2 5'-Deoxyadenosine + 2 Oxidized [2Fe-2S] ferredoxin (R12423, EC 2.8.1.8). Catalysed by lipoyl synthase: AB284_18950.
(3) From the substrate of step 1: Octanoyl-[acp] => [Glycine cleavage system H]-N6-octanoyl-L-lysine. Octanoyl-[acp] + Glycine cleavage system H <=> [Glycine cleavage system H]-N6-octanoyl-L-lysine + Acyl-carrier protein (R12428, EC 2.3.1.181). Catalysed by lipoyl(octanoyl) transferase: AB284_18940.
(4) [Glycine cleavage system H]-N6-octanoyl-L-lysine => Dihydrolipoylprotein. [Glycine cleavage system H]-N6-octanoyl-L-lysine + [Fe-S] cluster scaffold protein carrying a [4Fe-4S]2+ cluster + 2 S-Adenosyl-L-methionine + 2 Reduced [2Fe-2S] ferredoxin + 8 H+ <=> Dihydrolipoylprotein + [Fe-S] cluster scaffold protein + 2 Hydrogen sulfide + 4 Fe2+ + 2 L-Methionine + 2 5'-Deoxyadenosine + 2 Oxidized [2Fe-2S] ferredoxin (R12424, EC 2.8.1.8). Catalysed by lipoyl synthase: AB284_18950.

Glycine cleavage system (module M00621, complete in this genome)
(1) Glycine + Lipoylprotein <=> [Protein]-S8-aminomethyldihydrolipoyllysine + CO2 (R03425, EC 1.4.4.2). Catalysed by glycine cleavage system P protein (glycine dehydrogenase): AB284_07265.
(2) [Protein]-S8-aminomethyldihydrolipoyllysine + Tetrahydrofolate <=> Dihydrolipoylprotein + 5,10-Methylenetetrahydrofolate + Ammonia (R04125, EC 2.1.2.10). Catalysed by glycine cleavage system T protein (aminomethyltransferase): gcvT (AB284_07255).
(3) Dihydrolipoylprotein <=> Lipoylprotein. Dihydrolipoylprotein + NAD+ <=> Lipoylprotein + NADH + H+ (R03815, EC 1.8.1.4). Catalysed by dihydrolipoyl dehydrogenase: AB284_21165.
(4) From the substrate of step 2: Glycine + Tetrahydrofolate => Ammonia + 5,10-Methylenetetrahydrofolate. Glycine + Tetrahydrofolate + NAD+ <=> 5,10-Methylenetetrahydrofolate + Ammonia + CO2 + NADH + H+ (R01221, EC 1.4.1.27). Catalysed by glycine cleavage system P protein (glycine dehydrogenase): AB284_07265; dihydrolipoyl dehydrogenase: AB284_21165; glycine cleavage system T protein (aminomethyltransferase): gcvT; glycine cleavage system H protein: AB284_07260.

Further reactions
  2-Oxoglutarate + Thiamin diphosphate => 3-Carboxy-1-hydroxypropyl-ThPP. 2-Oxoglutarate + Thiamin diphosphate <=> 3-Carboxy-1-hydroxypropyl-ThPP + CO2 (R00621, EC 1.2.4.2). Catalysed by 2-oxoglutarate dehydrogenase E1 component: AB284_18605.
  3-Carboxy-1-hydroxypropyl-ThPP + Enzyme N6-(lipoyl)lysine <=> [Dihydrolipoyllysine-residue succinyltransferase] S-succinyldihydrolipoyllysine + Thiamin diphosphate (R03316, EC 1.2.4.2). Catalysed by 2-oxoglutarate dehydrogenase E1 component: AB284_18605.
  [Dihydrolipoyllysine-residue succinyltransferase] S-glutaryldihydrolipoyllysine => Enzyme N6-(dihydrolipoyl)lysine + Glutaryl-CoA. Glutaryl-CoA + Enzyme N6-(dihydrolipoyl)lysine <=> CoA + [Dihydrolipoyllysine-residue succinyltransferase] S-glutaryldihydrolipoyllysine (R02571, EC 2.3.1.61). Catalysed by 2-oxoglutarate dehydrogenase E2 component (dihydrolipoamide succinyltransferase): AB284_18600.
  [Dihydrolipoyllysine-residue succinyltransferase] S-succinyldihydrolipoyllysine => Succinyl-CoA + Enzyme N6-(dihydrolipoyl)lysine. Succinyl-CoA + Enzyme N6-(dihydrolipoyl)lysine <=> CoA + [Dihydrolipoyllysine-residue succinyltransferase] S-succinyldihydrolipoyllysine (R02570, EC 2.3.1.61). Catalysed by 2-oxoglutarate dehydrogenase E2 component (dihydrolipoamide succinyltransferase): AB284_18600.
  (R)-Lipoate => Lipoyl-AMP. ATP + (R)-Lipoate <=> Diphosphate + Lipoyl-AMP (R07770, EC 6.3.1.20). Catalysed by lipoate---protein ligase: lplA (AB284_21760).
  Octanoic acid => [Lipoyl-carrier protein E2]-N6-octanoyl-L-lysine. ATP + Octanoic acid + Lipoyl-carrier protein E2 <=> [Lipoyl-carrier protein E2]-N6-octanoyl-L-lysine + AMP + Diphosphate (R12429, EC 6.3.1.20). Catalysed by lipoate---protein ligase: lplA.
  (R)-Lipoate => Lipoylprotein. ATP + (R)-Lipoate + Glycine cleavage system H <=> Lipoylprotein + AMP + Diphosphate (R12433, EC 6.3.1.20). Catalysed by lipoate---protein ligase: lplA.
  Dihydrolipoate => Dihydrolipoyl-AMP. ATP + Dihydrolipoate <=> Dihydrolipoyl-AMP + Diphosphate (R12434). Catalysed by lipoate---protein ligase: lplA.
  (R)-Lipoate => Enzyme N6-(lipoyl)lysine. ATP + (R)-Lipoate + Lipoyl-carrier protein E2 <=> Enzyme N6-(lipoyl)lysine + AMP + Diphosphate (R12449, EC 6.3.1.20). Catalysed by lipoate---protein ligase: lplA.

Modules complete in this genome
  Glycine cleavage system (M00621)
  Pyruvate oxidation, pyruvate => acetyl-CoA (M00307)
  Lipoic acid biosynthesis, plants and bacteria, octanoyl-ACP => dihydrolipoyl-E2/H (M00881)
